The Consensus Genome-Scale Metabolic Model of Yeast (hongzhonglu/digital_cell_course): Transport [c, p]
Organism: Saccharomyces cerevisiae S288C
26 reactions.

reaction | equation | compartment | EC | gene rule | PMID
4-hydroxy-2-oxoglutarate transport | 4-hydroxy-2-oxoglutarate [cytoplasm] ⇌ 4-hydroxy-2-oxoglutarate [peroxisome] | several | - | - | -
acetylcarnitine transport | O-acetylcarnitine [peroxisome] → O-acetylcarnitine [cytoplasm] | several | - | - | -
AKG transporter, peroxisome | 2-oxoglutarate [cytoplasm] ⇌ 2-oxoglutarate [peroxisome] | several | - | - | -
aspartate-glutamate transporter | L-aspartate [cytoplasm] + L-glutamate [peroxisome] ⇌ L-aspartate [peroxisome] + L-glutamate [cytoplasm] | several | - | - | -
carnitine transport | (R)-carnitine [cytoplasm] → (R)-carnitine [peroxisome] | several | - | - | -
carnitine-acetylcarnitine carrier | (R)-carnitine [cytoplasm] + O-acetylcarnitine [peroxisome] → (R)-carnitine [peroxisome] + O-acetylcarnitine [cytoplasm] | several | - | - | -
CO2 transport | CO2 [cytoplasm] ⇌ CO2 [peroxisome] | several | - | - | -
coenzyme A transport | CoA [peroxisome] ⇌ CoA [cytoplasm] | several | - | - | -
diphosphate transport | diphosphate [cytoplasm] ⇌ diphosphate [peroxisome] | several | - | - | -
fatty acid transport | octanoate [cytoplasm] ⇌ octanoate [peroxisome] | several | - | - | -
glyoxylate transport | glyoxylate [cytoplasm] ⇌ glyoxylate [peroxisome] | several | - | - | -
H+ diffusion | H+ [cytoplasm] ⇌ H+ [peroxisome] | several | - | - | -
L-erythro-4-hydroxyglutamate transport | erythro-4-hydroxy-L-glutamic acid [cytoplasm] ⇌ erythro-4-hydroxy-L-glutamic acid [peroxisome] | several | - | - | -
NMN transport | NMN [cytoplasm] ⇌ NMN [peroxisome] | several | - | - | -
O2 transport | oxygen [cytoplasm] ⇌ oxygen [peroxisome] | several | - | - | -
oxidized thioredoxin transport | TRX1 disulphide [cytoplasm] ⇌ TRX1 disulphide [peroxisome] | several | - | - | -
reduced thioredoxin transport | TRX1 [cytoplasm] ⇌ TRX1 [peroxisome] | several | - | - | -
tyrosine transport | L-tyrosine [cytoplasm] ⇌ L-tyrosine [peroxisome] | several | - | - | -
water diffusion | H2O [cytoplasm] ⇌ H2O [peroxisome] | several | - | - | -
butyrate (n-C4:0) transport, cytoplasm-peroxisome | butyrate [cytoplasm] ⇌ butyrate [peroxisome] | several | - | - | -
hexanoate (n-C6:0) transport, cytoplasm-peroxisome | hexanoate [cytoplasm] ⇌ hexanoate [peroxisome] | several | - | - | -
3-(4-hydroxyphenyl)pyruvate transport | 3-(4-hydroxyphenyl)pyruvate [cytoplasm] + H+ [cytoplasm] ⇌ 3-(4-hydroxyphenyl)pyruvate [peroxisome] + H+ [peroxisome] | several | - | - | -
propionate transport, cytosol | propionate [peroxisome] ⇌ propionate [cytoplasm] | several | - | - | -
citrate/isocitrate antiport | citrate [cytoplasm] + isocitrate [peroxisome] ⇌ citrate [peroxisome] + isocitrate [cytoplasm] | several | - | - | -
citrate/malate antiport | (S)-malate [cytoplasm] + citrate [peroxisome] ⇌ (S)-malate [peroxisome] + citrate [cytoplasm] | several | - | - | -
malate/oxaloacetate shuttle | (S)-malate [peroxisome] + oxaloacetate [cytoplasm] ⇌ (S)-malate [cytoplasm] + oxaloacetate [peroxisome] | several | - | - | -